One subsystem of Burkholderia_cepacia_R1808_SEED_model (yw595/SEED), a genome-scale metabolic model of Burkholderia cepacia: 12 reactions and 11 genes.

1. (R)-3-Hydroxytetradecanoly-[acyl-carrier-protein]:UDP-N-acetyl-, EC 2.3.1.129
   UDP-N-acetylglucosamine + HMA → UDP-3-O-(beta-hydroxymyristoyl)-N-acetylglucosamine + ACP  (cytosol)
   Genes: peg.5730

2. UDP-3-O-acetylglucosamine deacetylase, EC 3.5.1.-
   H2O + UDP-3-O-(beta-hydroxymyristoyl)-N-acetylglucosamine ⇌ Acetate + UDP-3-O-(beta-hydroxymyristoyl)-D-glucosamine  (cytosol)
   Genes: peg.5380

3. UDP-3-O-(3-hydroxymyristoyl)glucosamine acyltransferase, EC 2.3.1.-
   UDP-3-O-(beta-hydroxymyristoyl)-D-glucosamine + HMA → H+ + UDP-2,3-bis(3-hydroxytetradecanoyl)glucosamine + ACP  (cytosol)
   Genes: peg.5728

4. UDP-2,3-bis(3-hydroxytetradecanoyl)-beta-D-glucosamine:2,3-bis-(3-, EC 2.4.1.182
   UDP-2,3-bis(3-hydroxytetradecanoyl)glucosamine + Lipid X ⇌ UDP + Lipid A disaccharide  (cytosol)
   Genes: peg.5731

5. UDP-2,3-bis(3-hydroxytetradecanoyl)glucosamine diphosphatase, EC 3.6.1.-
   H2O + UDP-2,3-bis(3-hydroxytetradecanoyl)glucosamine → UMP + Lipid X  (cytosol)
   Genes: peg.2817

6. 2-Dehydro-3-deoxy-D-octonate-8-phosphate, EC 4.1.2.16
   H2O + Phosphoenolpyruvate + D-Arabinose5-phosphate → Phosphate + H+ + 3-Deoxy-D-manno-octulosonate8-phosphate  (cytosol)
   Genes: peg.6131

7. 3-Deoxy-D-manno-octulosonate-8-phosphate 8-phosphohydrolase, EC 3.1.3.45
   H2O + 3-Deoxy-D-manno-octulosonate8-phosphate → Phosphate + H+ + KDO  (cytosol)
   Genes: peg.5601

8. CTP:3-deoxy-D-manno-octulosonate cytidylyltransferase, EC 2.7.7.38
   CTP + KDO → PPi + CMP-KDO  (cytosol)
   Genes: peg.5707

9. 3-deoxy-D-manno-octulosonic acid transferase, EC 2.-.-.-
   CMP-KDO + KDO-lipid IV(A) ⇌ CMP + kdo2-lipid iva  (cytosol)
   Genes: peg.1733

10. Endotoxin Synthesis (lauroyl transferase), EC 2.3.1.-
   kdo2-lipid iva + Dodecanoyl-ACP → Lauroyl-KDO2-lipid IV(A) + ACP  (cytosol)
   Genes: peg.1091

11. 3-deoxy-D-manno-octulosonic acid transferase, EC 2.-.-.-
   CMP-KDO + Lipid IV(A) ⇌ CMP + KDO-lipid IV(A)  (cytosol)
   Genes: peg.1733

12. D-Arabinose-5-phosphate ketol-isomerase, EC 5.3.1.13
   D-Arabinose5-phosphate ⇌ D-Ribulose5-phosphate  (cytosol)
   Genes: peg.5602

Subsystem: KDO2-Lipid A biosynthesis